180_genome (pavan-kumar-s/community_modelling): odd iso-branched-chain fatty acid biosynthesis
Organism: an organism or community that the file does not name
52 reactions and 8 genes.

1. L-Leucine:2-oxoglutarate aminotransferase (rxn00806_c0), EC 2.6.1.42
   2-Oxoglutarate + L-Leucine <=> L-Glutamate + 4MOP  (cytosol)
   Genes: NODE_1_1031258_1030212
   KEGG R01090; MetaNetX MNXR96229

2. L-Valine:2-oxoglutarate aminotransferase (rxn00903_c0), EC 2.6.1.42
   2-Oxoglutarate + L-Valine <=> L-Glutamate + 3-Methyl-2-oxobutanoate  (cytosol)
   Genes: NODE_1_1031258_1030212
   KEGG R01214; MetaNetX MNXR96230

3. L-Isoleucine:2-oxoglutarate aminotransferase (rxn01575_c0), EC 2.6.1.42
   2-Oxoglutarate + L-Isoleucine <=> L-Glutamate + 3MOP  (cytosol)
   Genes: NODE_1_1031258_1030212
   KEGG R02199; MetaNetX MNXR96228

4. (S)-3-methyl-2-oxopentanoate:NAD+ 2-oxidoreductase (CoA-methylbutanoylating) (rxn02269_c0), EC 1.2.1.25
   NAD + CoA + 3MOP => CO2 + NADH + 2-Methylbutyryl-CoA  (cytosol)
   Genes: NODE_2_60617_59652 and NODE_2_58036_56651
   MetaNetX MNXR102174

5. 3-methyl-2-oxobutanoate:NAD+ oxidoreductase (CoA-mehtylpropanoylating) (rxn00899_c0), EC 1.2.1.25
   NAD + CoA + 3-Methyl-2-oxobutanoate => CO2 + NADH + Isobutyryl-CoA  (cytosol)
   Genes: NODE_2_60617_59652 and NODE_2_58036_56651
   KEGG R01210; MetaNetX MNXR102173

6. 4-methyl-2-oxopentanoate:NAD+ oxidoreductase (CoA-mehtylpropanoylating) (rxn01207_c0), EC 1.2.1.25
   NAD + CoA + 4MOP => CO2 + NADH + Isovaleryl-CoA  (cytosol)
   Genes: NODE_2_60617_59652 and NODE_2_58036_56651
   KEGG R01651; MetaNetX MNXR102172

7. Dodecanoyl-[acyl-carrier protein]:malonyl-CoA C-acyltransferase(decarboxylating, oxoacyl- and enoyl-reducing) (rxn05324_c0), EC 1.3.1.9
   H+ + NADH + (2E)-Dodecenoyl-[acp] => NAD + Dodecanoyl-ACP  (cytosol)
   Genes: NODE_1_1959198_1960124 or NODE_1_787813_786908
   KEGG R04724; MetaNetX MNXR109080

8. dodecanoyl-[acyl-carrier-protein]:malonyl-[acyl-carrier-protein] C-acyltransferase (decarboxylating) (rxn05345_c0), EC 2.3.1.179, 2.3.1.41
   H+ + Dodecanoyl-ACP + Malonyl-acyl-carrierprotein- => CO2 + 3-oxotetradecanoyl-acp + ACP  (cytosol)
   Genes: NODE_1_1959198_1960124 or NODE_1_787813_786908 or NODE_1_789092_788139
   KEGG R04726; MetaNetX MNXR109082

9. Dodecanoyl-[acyl-carrier-protein] hydrolase (rxn06556_c0), EC 3.1.2.21
   H2O + Dodecanoyl-ACP => H+ + ACP + ddca  (cytosol)
   Genes: NODE_1_920114_917949
   KEGG R04014; MetaNetX MNXR108591

10. (3R)-3-Hydroxybutanoyl-[acyl-carrier-protein] hydro-lyase (rxn05329_c0), EC 4.2.1.59, 4.2.1.58, 4.2.1.60, 4.2.1.61
   (R)-3-Hydroxybutanoyl-[acyl-carrier protein] => H2O + But-2-enoyl-[acyl-carrier protein]  (cytosol)
   KEGG R04428; MetaNetX MNXR94886

11. Butyryl-[acyl-carrier protein]:malonyl-CoA C-acyltransferase(decarboxylating, oxoacyl- and enoyl-reducing) (rxn05322_c0), EC 1.3.1.9
   H+ + NADH + But-2-enoyl-[acyl-carrier protein] => NAD + Butyryl-ACP  (cytosol)
   Genes: NODE_1_1959198_1960124 or NODE_1_787813_786908
   KEGG R04429; MetaNetX MNXR108883

12. butyryl-[acyl-carrier protein]:malonyl-[acyl-carrier-protein] C-acyltransferase (decarboxylating) (rxn05346_c0), EC 2.3.1.179, 2.3.1.41
   H+ + Butyryl-ACP + Malonyl-acyl-carrierprotein- => CO2 + 3-Oxohexanoyl-[acp] + ACP  (cytosol)
   Genes: NODE_1_1959198_1960124 or NODE_1_787813_786908 or NODE_1_789092_788139
   KEGG R04952; MetaNetX MNXR109245

13. 3-hydroxyacyl-[acyl-carrier-protein] dehydratase (n-C4:0) (rxn07981_c0), EC 4.2.1.59, 4.2.1.58, 4.2.1.60, 4.2.1.61
   (R)-3-Hydroxyacyl-[acyl-carrier protein] <=> H2O + But-2-enoyl-[acyl-carrier protein]  (cytosol)

14. (3R)-3-Hydroxybutanoyl-[acyl-carrier-protein] hydro-lyase (rxn05330_c0), EC 2.3.1.85, 2.3.1.86
   D-3-Hydroxyhexanoyl-[acp] <=> H2O + (2E)-Hexenoyl-[acp]  (cytosol)
   Genes: NODE_1_1959198_1960124 or NODE_1_787813_786908
   KEGG R04954; MetaNetX MNXR94887

15. Hexanoyl-[acyl-carrier protein]:malonyl-CoA C-acyltransferase(decarboxylating, oxoacyl- and enoyl-reducing) (rxn05326_c0), EC 1.3.1.9
   H+ + NADH + (2E)-Hexenoyl-[acp] => NAD + Hexanoyl-ACP  (cytosol)
   Genes: NODE_1_1959198_1960124 or NODE_1_787813_786908
   KEGG R04955; MetaNetX MNXR109246

16. hexanoyl-[acyl-carrier protein]:malonyl-[acyl-carrier-protein] C-acyltransferase (decarboxylating) (rxn05350_c0), EC 2.3.1.179, 2.3.1.41
   H+ + Hexanoyl-ACP + Malonyl-acyl-carrierprotein- => CO2 + 3-oxooctanoyl-acp + ACP  (cytosol)
   Genes: NODE_1_1959198_1960124 or NODE_1_787813_786908 or NODE_1_789092_788139
   KEGG R04957; MetaNetX MNXR109248

17. Hexanoyl-[acyl-carrier protein]:oxoacyl- and enoyl-reducing and thioester-hydrolysing) (rxn05357_c0), EC 2.3.1.86, 2.3.1.85
   H+ + NADPH + (2E)-Hexenoyl-[acp] => NADP + Hexanoyl-ACP  (cytosol)
   Genes: NODE_1_1959198_1960124 or NODE_1_787813_786908
   KEGG R04956; MetaNetX MNXR109247

18. (3R)-3-Hydroxypalmitoyl-[acyl-carrier-protein] hydro-lyase (rxn05332_c0), EC 2.3.1.85, 2.3.1.86
   R-3-hydroxypalmitoyl-acyl-carrierprotein- <=> H2O + (2E)-Hexadecenoyl-[acp]  (cytosol)
   Genes: NODE_1_1959198_1960124 or NODE_1_787813_786908
   KEGG R04544; MetaNetX MNXR94881

19. Hexadecanoyl-[acyl-carrier protein]:malonyl-CoA C-acyltransferase(decarboxylating, oxoacyl- and enoyl-reducing) (rxn05328_c0), EC 1.3.1.9
   H+ + NADH + (2E)-Hexadecenoyl-[acp] => NAD + hexadecanoyl-acp  (cytosol)
   Genes: NODE_1_1959198_1960124 or NODE_1_787813_786908
   KEGG R04969; MetaNetX MNXR109258

20. Hexadecanoyl-[acyl-carrier protein:malonyl-CoA C-acyltransferase(decarboxylating, oxoacyl- and enoyl-reducing and thioester-hydrolysing) (rxn05354_c0), EC 2.3.1.86, 2.3.1.85
   H+ + NADPH + (2E)-Hexadecenoyl-[acp] => NADP + hexadecanoyl-acp  (cytosol)
   Genes: NODE_1_1959198_1960124 or NODE_1_787813_786908
   KEGG R04970; MetaNetX MNXR109259

21. trans hexadecenoyl-[acp] reductase (rxn08392_c0), EC 1.3.1.9
   H+ + NADH + (2E)-Hexadecenoyl-[acp] => NAD + Palmitoyl-ACP  (cytosol)
   Genes: NODE_1_787825_786896

22. (3R)-3-Hydroxybutanoyl-[acyl-carrier-protein] hydro-lyase (rxn05333_c0), EC 2.3.1.85, 2.3.1.86
   (R)-3-Hydroxydecanoyl-[acyl-carrier protein] <=> H2O + (2E)-Decenoyl-[acp]  (cytosol)
   Genes: NODE_1_1959198_1960124 or NODE_1_787813_786908
   KEGG R04535; MetaNetX MNXR94876

23. Decanoyl-[acyl-carrier protein]:malonyl-CoA C-acyltransferase(decarboxylating, oxoacyl- and enoyl-reducing) (rxn05327_c0), EC 1.3.1.9
   H+ + NADH + (2E)-Decenoyl-[acp] => NAD + Decanoyl-ACP  (cytosol)
   Genes: NODE_1_1959198_1960124 or NODE_1_787813_786908
   KEGG R04961; MetaNetX MNXR109252

24. Decanoyl-[acyl-carrier protein]:malonyl-[acyl-carrier-protein] C-acyltransferase (decarboxylating) (rxn05348_c0), EC 2.3.1.179, 2.3.1.41
   H+ + Decanoyl-ACP + Malonyl-acyl-carrierprotein- => CO2 + 3-oxododecanoyl-acp + ACP  (cytosol)
   Genes: NODE_1_1959198_1960124 or NODE_1_787813_786908 or NODE_1_789092_788139
   KEGG R04963; MetaNetX MNXR109254

25. fatty-acyl-ACP hydrolase (rxn08433_c0), EC 3.1.2.14
   H2O + Decanoyl-ACP => H+ + ACP + Decanoate  (cytosol)
   KEGG R08158; MetaNetX MNXR111735

26. Decanoyl-[acyl-carrier protein]:malonyl-CoA C-acyltransferase(decarboxylating, oxoacyl- and enoyl-reducing and thioester-hydrolysing) (rxn05356_c0), EC 2.3.1.86, 2.3.1.85
   H+ + NADPH + (2E)-Decenoyl-[acp] => NADP + Decanoyl-ACP  (cytosol)
   Genes: NODE_1_1959198_1960124 or NODE_1_787813_786908
   KEGG R04962; MetaNetX MNXR109253

27. (3R)-3-Hydroxybutanoyl-[acyl-carrier-protein] hydro-lyase (rxn05334_c0), EC 2.3.1.85, 2.3.1.86
   (R)-3-Hydroxyoctanoyl-[acyl-carrier protein] => H2O + (2E)-Octenoyl-[acp]  (cytosol)
   Genes: NODE_1_1959198_1960124 or NODE_1_787813_786908
   KEGG R04537; MetaNetX MNXR94888

28. Octanoyl-[acyl-carrier protein]:malonyl-CoA C-acyltransferase(decarboxylating, oxoacyl- and enoyl-reducing) (rxn05325_c0), EC 1.3.1.9
   H+ + NADH + (2E)-Octenoyl-[acp] => NAD + Octanoyl-ACP  (cytosol)
   Genes: NODE_1_1959198_1960124 or NODE_1_787813_786908
   KEGG R04958; MetaNetX MNXR109249

29. Octanoyl-[acyl-carrier protein]:malonyl-[acyl-carrier-protein] C-acyltransferase (decarboxylating) (rxn05343_c0), EC 2.3.1.179, 2.3.1.41
   H+ + Octanoyl-ACP + Malonyl-acyl-carrierprotein- => CO2 + 3-oxodecanoyl-acp + ACP  (cytosol)
   Genes: NODE_1_1959198_1960124 or NODE_1_787813_786908 or NODE_1_789092_788139
   KEGG R04960; MetaNetX MNXR109251

30. fatty-acyl-ACP hydrolase (rxn08438_c0), EC 3.1.2.14
   H2O + Octanoyl-ACP => H+ + ACP + octanoate  (cytosol)
   KEGG R08157; MetaNetX MNXR111734

31. Octanoyl-[acyl-carrier protein]:malonyl-CoA C-acyltransferase(decarboxylating, oxoacyl- and enoyl-reducing and thioester-hydrolysing) (rxn05352_c0), EC 2.3.1.86, 2.3.1.85
   H+ + NADPH + (2E)-Octenoyl-[acp] => NADP + Octanoyl-ACP  (cytosol)
   Genes: NODE_1_1959198_1960124 or NODE_1_787813_786908
   KEGG R04959; MetaNetX MNXR109250

32. (3R)-3-Hydroxypalmitoyl-[acyl-carrier-protein] hydro-lyase (rxn05335_c0), EC 2.3.1.85, 2.3.1.86
   HMA <=> H2O + (2E)-Tetradecenoyl-[acp]  (cytosol)
   Genes: NODE_1_1959198_1960124 or NODE_1_787813_786908
   KEGG R04568; MetaNetX MNXR94879

33. Tetradecanoyl-[acyl-carrier protein]:malonyl-CoA C-acyltransferase(decarboxylating, oxoacyl- and enoyl-reducing) (rxn05323_c0), EC 1.3.1.9
   H+ + NADH + (2E)-Tetradecenoyl-[acp] => NAD + Myristoyl-ACP  (cytosol)
   Genes: NODE_1_1959198_1960124 or NODE_1_787813_786908
   KEGG R04966; MetaNetX MNXR109255

34. Tetradecanoyl-[acyl-carrier protein]:malonyl-[acyl-carrier-protein] C-acyltransferase (decarboxylating) (rxn05344_c0), EC 2.3.1.179, 2.3.1.41
   H+ + Myristoyl-ACP + Malonyl-acyl-carrierprotein- => CO2 + 3-oxohexadecanoyl-acp + ACP  (cytosol)
   Genes: NODE_1_1959198_1960124 or NODE_1_787813_786908 or NODE_1_789092_788139
   KEGG R04968; MetaNetX MNXR109257

35. fatty-acyl-ACP hydrolase (rxn08434_c0), EC 3.1.2.14
   H2O + Myristoyl-ACP => H+ + ACP + Myristic acid  (cytosol)
   KEGG R08159; MetaNetX MNXR111736

36. Tetradecanoyl-[acyl-carrier protein]:malonyl-CoA C-acyltransferase(decarboxylating, oxoacyl- and enoyl-reducing and thioester-hydrolysing) (rxn05351_c0), EC 2.3.1.86, 2.3.1.85
   H+ + NADPH + (2E)-Tetradecenoyl-[acp] => NADP + Myristoyl-ACP  (cytosol)
   Genes: NODE_1_1959198_1960124 or NODE_1_787813_786908
   KEGG R04967; MetaNetX MNXR109256

37. Acyl-[acyl-carrier-protein]:malonyl-[acyl-carrier-protein] C-acyltransferase (decarboxylating) (rxn05347_c0), EC 2.3.1.179, 2.3.1.41
   H+ + Malonyl-acyl-carrierprotein- + Acetyl-ACP => CO2 + Acetoacetyl-ACP + ACP  (cytosol)
   Genes: NODE_1_1959198_1960124 or NODE_1_787813_786908 or NODE_1_789092_788139
   KEGG R04355; MetaNetX MNXR100912

38. Dodecanoyl-[acyl-carrier protein]: malonyl-CoA C-acyltransferase(decarboxylating, oxoacyl- and enoyl-reducing and thioester-hydrolysing) (rxn05355_c0), EC 2.3.1.86, 2.3.1.85
   H+ + NADPH + (2E)-Dodecenoyl-[acp] => NADP + Dodecanoyl-ACP  (cytosol)
   Genes: NODE_1_1959198_1960124 or NODE_1_787813_786908
   KEGG R04725; MetaNetX MNXR109081

39. acyl-[acyl-carrier-protein]:NAD+ oxidoreductase (rxn05994_c0), EC 1.3.1.9
   H+ + NADH + trans-2,3-Dehydroacyl-[acyl-carrier protein] => NAD + Acyl-[acyl-carrier protein]  (cytosol)
   Genes: NODE_1_787825_786896
   KEGG R01403; MetaNetX MNXR106970

40. (3R)-3-Hydroxypalmitoyl-[acyl-carrier protein] hydro-lyase (rxn06698_c0), EC 4.2.1.59, 4.2.1.58, 4.2.1.60, 4.2.1.61
   R-3-hydroxypalmitoyl-acyl-carrierprotein- <=> H2O + 2-Hexadecenoyl-[acyl-carrier protein]  (cytosol)

41. rxn07579 (rxn07579_c0), EC 1.3.1.9
   H+ + NADH + (2E)-Octadecenoyl-[acp] => NAD + Stearoyl-[acyl-carrier protein]  (cytosol)
   Genes: NODE_1_787825_786896
   KEGG R07765; MetaNetX MNXR111353

42. RXN-9548 (rxn34724_c0), EC 3.1.2.14
   H2O + Stearoyl-[acyl-carrier protein] => H+ + ACP + ocdca  (cytosol)

43. 3-hydroxyacyl-[acyl-carrier-protein] dehydratase (n-C12:1) (rxn07976_c0), EC 4.2.1.59, 4.2.1.58, 4.2.1.60, 4.2.1.61
   (R)-3-hydroxy-cis-dodec-5-enoyl-[acyl-carrier protein] => H2O + trans-3-cis-5-dodecenoyl-[acyl-carrier protein]  (cytosol)

44. enoyl-[acyl-carrier-protein] reductase (NADH) (n-C12:1) (rxn08386_c0), EC 1.3.1.9
   H+ + NADH + trans-3-cis-5-dodecenoyl-[acyl-carrier protein] <=> NAD + cis-dodec-5-enoyl-[acyl-carrier protein]  (cytosol)
   Genes: NODE_1_787825_786896

45. 3-hydroxyacyl-[acyl-carrier-protein] dehydratase (n-C14:1) (rxn07977_c0), EC 4.2.1.59, 4.2.1.58, 4.2.1.60, 4.2.1.61
   (R)-3-hydroxy-cis-myristol-7-eoyl-[acyl-carrier protein] => H2O + trans-3-cis-7-myristoleoyl-[acyl-carrier protein]  (cytosol)

46. enoyl-[acyl-carrier-protein] reductase (NADH) (n-C14:1) (rxn08390_c0), EC 1.3.1.9
   H+ + NADH + trans-3-cis-7-myristoleoyl-[acyl-carrier protein] <=> NAD + Tetradecenoyl-ACP  (cytosol)
   Genes: NODE_1_787825_786896

47. 3-hydroxyacyl-[acyl-carrier-protein] dehydratase (n-C16:1) (rxn07978_c0), EC 4.2.1.59, 4.2.1.58, 4.2.1.60, 4.2.1.61
   (R)-3-hydroxy-cis-palm-9-eoyl-[acyl-carrier protein] => H2O + trans-3-cis-9-palmitoleoyl-[acyl-carrier protein]  (cytosol)

48. enoyl-[acyl-carrier-protein] reductase (NADH) (n-C16:1) (rxn08394_c0), EC 1.3.1.9
   H+ + NADH + trans-3-cis-9-palmitoleoyl-[acyl-carrier protein] <=> NAD + Hexadecenoyl-ACP  (cytosol)
   Genes: NODE_1_787825_786896

49. 3-hydroxyacyl-[acyl-carrier-protein] dehydratase (n-C18:0) (rxn07979_c0), EC 4.2.1.59, 4.2.1.58, 4.2.1.60, 4.2.1.61
   R-3-Hydroxyoctadecanoyl-acyl-carrierprotein- => H2O + trans-octadec-2-enoyl-[acyl-carrier protein]  (cytosol)
   KEGG R07764; MetaNetX MNXR94883

50. 3-hydroxyacyl-[acyl-carrier-protein] dehydratase (n-C18:1) (rxn07980_c0), EC 4.2.1.59, 4.2.1.58, 4.2.1.60, 4.2.1.61
   (R)-3-hydroxy-cis-vacc-11-enoyl-[acyl-carrier protein] => H2O + trans-3-cis-11-vacceoyl-[acyl-carrier protein]  (cytosol)

51. enoyl-[acyl-carrier-protein] reductase (NADH) (n-C18:1) (rxn08398_c0), EC 1.3.1.9
   H+ + NADH + trans-3-cis-11-vacceoyl-[acyl-carrier protein] <=> NAD + Octadecenoyl-ACP  (cytosol)
   Genes: NODE_1_787825_786896

52. fatty-acyl-ACP hydrolase (rxn09456_c0), EC 3.1.2.14
   H2O + Octadecanoyl-ACP => H+ + ACP + ocdca  (cytosol)